One subsystem of model_Cauris2020 (icakin/Candidas), a genome-scale metabolic model of an organism or community that the file does not name: 5 reactions and 5 genes.

1. ATP + Itaconate + CoA <=> ADP + Orthophosphate + Itaconyl-CoA, EC 6.2.1.5
   C00002_ATP + C00010_CoA + C00490_Itaconate <=> C00008_ADP + C00531_Itaconyl-CoA + C00009_Orthophosphate  (mitochondria)
   Genes: CJI97_000652 or CJI97_005212

2. Methyloxaloacetate <=> 2-Oxobutanoate + CO2, EC 4.1.1.112
   C06030_Methyloxaloacetate <=> C00109_2-Oxobutanoate + C00011  (peroxisome)
   Genes: CJI97_003992

3. Parapyruvate <=> 2 Pyruvate, EC 4.1.3.17
   C06033_Parapyruvate <=> 2 C00022_Pyruvate  (peroxisome)
   Genes: CJI97_003992

4. 2 Pyruvate => CO2 + (S)-2-Acetolactate, EC 2.2.1.6
   2 C00022_Pyruvate => C06010_(S)-2-Acetolactate + C00011  (cytoplasmic)
   Genes: CJI97_002682

5. 2-Oxobutanoate + CO2 + NADH + H+ <=> D-erythro-3-Methylmalate + NAD+, EC 1.1.1.85
   C00004_NADH + C00080_H+ + C00109_2-Oxobutanoate + C00011 <=> C00003_NAD+ + C06032_D-erythro-3-Methylmalate  (cytoplasmic)
   Genes: CJI97_000230

Genes: CJI97_000652, CJI97_005212, CJI97_003992, CJI97_000230, CJI97_002682

Subsystem: C5-Branched dibasic acid metabolism